Exchange and demand reactions in an organism or community that the file does not name
Subsystem of 700097 (SBRG/Pseudomonas_putida_GEMs), a genome-scale metabolic model of an organism or community that the file does not name. It holds 433 reactions.

Boundary reactions, cytosol, leaves the system: C100 Medium chain length aliphatic Polyhydroxyalkanote; C100 Medium chain length phenyl Polyhydroxyalkanoate; C101 Medium chain length aliphatic Polyhydroxyalkanote; C120 Medium chain length Polyhydroxyalkanoate; C121 Medium chain length Polylydroxyalkanoate; C121d5 Medium chain length Polyhydroxyalkanoate; C140 Medium chain length Polylydroxyalkanoate; C141 Medium chain length Polyhydroxyalkanoate; C141 Medium chain length Polyhydroxyalkanoate cis 5; C142 Medium chain length Polyhydroxyalkanoate; C40 Medium chain length aliphatic Polyhydroxyalcanoate; C40 Medium chain length acetylthio Polyhydroxyalkanoate; C40 Medium chain length phenyl Polyhydroxyalkanoate; C50 Medium chain length aliphatic Polyhydroxyalkanoate; C50 Medium chaing length phenyl Polyhydroxyalkanoate; C60 Medium chain length aliphatic Polyhydroxyalkanoate; C60 Medium chain length acetylthio Polyhydroxyalkanoate; C60 Medium chaing length phenyl Polyhydroxyalkanoate; C70 Medium chain length aliphatic Polyhydroxyalkanoate; C70 Medium chain length phenyl Polyhydroxyalkanoate; C80 Medium chain length aliphatic Polyhydroxyalkanoate; C80 Medium chain length phenyl Polyhydroxyalkanoate; C90 Medium chain length aliphatic Polyhydroxyalkanoate; C90 Medium chain length phenyl Polyhydroxyalkanoate; N-acetylmuramate 6-phosphate; Polyphosphate 50; N-Acetyl-D-glucosamine; 1,2-Dioxopropanoic acid; Tripeptide derivated from pqq biosynthesis.

Boundary reactions, extracellular space, leaves the system: 1,2-Diacyl-sn-glycerol (dihexadecanoyl, n-C16:0); 1,2-Diacyl-sn-glycerol (dioctadecanoyl, n-C18:0); 1 3 Diaminopropane; 1,5-Diaminopentane; 1 Acyl sn glycerol hexadecanoate; 1 Acyl sn glycerol octadecanoate; 1 Acyl sn glycerol nC181d9; 1 Acyl sn glycerol nC182d9d12; 2,5-diketo-D-gluconate; Meso-2,6-Diaminoheptanedioate; 2-Aminoethylphosphonate; 2-Dehydro-3-deoxy-D-gluconate; 2-Dehydro-D-gluconate; N 2 methyl 3 5 dinitrophenyl 4 methyl 3 5 dinitroaniline; 3,4-Dihydroxybenzoate; 3,4-Dihydroxy-trans-cinnamate; 3,4-Dihydroxy-L-phenylalanine; N N bis 3 5 dinitrotolyl amine; 3 Hydroxy 4 acetylthiobutanoic acid; 3-Methylbutanoic acid; 3-Oxoadipate; Cis 4 Hydroxy D proline; 5-Methylcytosine; 6 acetylthiohexanoic acid; 6-Hydroxynicotinate; D-Methionine; L-alanine-L-glutamate; N-Carbamoylputrescine; 3 Hydroxy 4Z decenic acid; 3 Hydroxy 4 acetylthiobutanoic acid; 3 Hydroxy 6acetylthiohexanoic acid; 3 hydroxy cis myristol 7 en; 3 hydroxydecanoic acid; 3 Hydroxydodecanoic 5 en acid; 3 Hydroxydodecanoic 6 en acid; 3 Hydroxydodecanoic acid; 3 Hydroxyhexadecanoic acid; 3 hydroxyheptanoic acid; 3 hydroxyhexanoic acid; 3 hydroxynonanoic acid; 3 hydroxyoctanoic acid; 3 Hydroxyphenylbutanoic acid; 3 Hydroxy 10 phenyldecanoic acid; 3 Hydroxy 7 phenylheptanoic acid; 3 Hydroxy 6 phenylhexanoic acid; 3 Hydroxy 9 phenylnonanoic acid; 3 Hydroxy 8 phenyloctanoic acid; 3 Hydroxy 5 phenylpentanoic acic; 3 Hydroxypentanoic acid; 3 hydroxy 5Z 8Z tetradecedienic acid; 3 hydroxy 5Z tetradecenic acid; 3 Hydroxytetradecanoic acid; Trans 4 Hydroxycinnamate; Acetaldehyde; Cis-Aconitate; O-Acetyl-L-serine; Adenine; Adenosylcobalamin; Silver; Agmatine; Beta-Alanine; D-Alanyl-D-alanine; L alaninylhistidine; L alaninylleucine; L alaninylthreonine; L alaninyltryptophan; Alginate 1 units of acetylated D mannuronate and 4 units ofL guluronate; Alginate 2 units of acetylated D mannuronate and 3 units ofL guluronate; Alginate 3 units of acetylated D mannuronate and 2 units ofL guluronate; Alginate 4 units of acetylated D mannuronate and one unit ofL guluronate; Alginate 5 units of D mannuronate completelly acetylated; Allantoin; Ampicillin; Aerobactin minus Fe3; Aerobactin; D-Arginine; D Asparagine; Arsenite; Arsenate; Beta alanylL alanine; Beta alanyl beta alanine; Beta alanylL glycine; Beta alanylL leucine; Biliverdin cytosol; R R 2 3 Butanediol; Biotin; Butanesulfonate; Benzoate; L-Carnosine; Catechol; Cobinamide; Cob(I)alamin; Cadmium; Cellulose (n=4 repeating units); Cys Gly; Choline; Choline sulfate; Chorismate; Trans-Cinnamate; Chloramphenicol; Carboxymycobactin T (R=8 carbon, final carbon is carboxyl group); Carbon monoxide; Coniferol; Creatine cytosol; Chromite; Chromate; Creatinine; Cytosine; Cu+; Hydrogen cyanide; D-Cysteine; L-Cysteine; 1 2 Diacyl sn glycerol nC181d9; 1 2 Diacyl sn glycerol nC182d9d12; Dodecanoate (n-C12:0); 1 4 Diguanidinobutane; Dimmer of D mannuronate; N,N-Dimethylglycine; Dimethyl sulfone; Dopamine; L Ectoine; Enterochelin; Ethanesulfonate; Ethanol; Formaldehyde; Iron(III) chelated carboxymycobactin T (R=8 carbon, final carbon is carboxyl group); Iron (Fe3+); Fe(III)dicitrate; Iron III chelated mycobactin T; Ferrypyoverdine; Ferrypyoverdine P putida KT2440 specific; Ferrichrome; Ferrichrome minus Fe(III); Fe-enterobactin; Generic ferrioxamine-Fe-III; Ferroxamine minus Fe(3); Ferulate; Gallic acid; Glutarate; D-Glyceraldehyde; Glycine betaine; (R)-Glycerate; Glycol; L glycinylglutamine; L glycinylglutamate; Glycylglycine; L Glycinylmethionine; Glycylphenylalanine; L glycinylserine; Guanine.

Boundary reactions, extracellular space, leaves the system: Guanidinoacetate; Delta Guanidinovaleric acid; Hydrogen peroxide; Hydrogen sulfide; L-Homocysteine; Hexadecanoate (n-C16:0); Hexadecenoate (n-C16:1); Mercury charged 2; Homogentisate; L histidinylglycine; L histidinylhistidine; Heptanoate; Hypoxanthine; Isocitrate; Indole 3 acetate; Indole; Isethionic acid; D-Lactate; D Leucine; Leucylleucine; Linoleic acid (all cis C18:2) n-6; Lipopolysacharide LPS from P putida KT2440; D-Lysine; M-Xylene; D Mannuronate; Mycobactin T; Methanol; S-Methyl-L-methionine; Methanesulfonate; Nicotinate; Nitrite; Nitrate; Nitric oxide; Nonanoate; O methyltoluene; Oxaloacetate; Octadecanoate (n-C18:0); Octadecenoate (n-C18:1); Octanoate (n-C8:0); D-Ornithine; Orotate; 2-Oxoarginine; P-methyltoluene; Phenylacetic acid; Phenylacetaldehyde; Pb2; Phenylethyl alcohol; Pentanesulfonate; D-phenylalanine; 10 Phenyldecanoic acid; 7 Phenylheptanoic acid; 6 Phenylhexanoic acid; Protoheme; 9 Phenylnonanoic acid; 8 Phenyloctanoic acid; 5 phenylvaleric acid; Phenylpyruvate; (R)-Pantothenate; Diphosphate; Beta 1 4 glycosidic 1 beta D mannuronic 4L guluronic acid; Beta 1 4 glycosidic 2 beta D mannuronic 3L guluronic acid; Beta 1 4 glycosidic 3 beta D mannuronic 2L guluronic acid; Beta 1 4 glycosidic 4 beta D mannuronic 1L guluronic acid; Prealginate KT2440 beta 1 4 linked copolymers of bL guluronic acid 5 units; D-Proline; L-Prolinylglycine; Pentanoate; Petroselaidic acid; Pyridoxamine; Pyoverdine; Pyoverdine P putida specific; Antimonite; Siroheme; Shikimate; Sulfur dioxide; Sulfite; Spermidine; Sulfoacetate; Triacylglycerol hexadecanoate; Triacylglycerol octadecanoate; Triacylglycerol nC181d9; Triacylglycerol nC182d9d12; Taurine; Thiocyanate; Thymine; Trimmer of D mannuronate; 2 4 6 Trinitrotoluene; Toluene; L-Tryptophan; Thiosulfate; Tetradecanoate (n-C14:0); Tetradecenoate (n-C14:1); Tetracycline; D Tyrosine; L-Tyrosine; Uracil; Urea; Vaccenic acid; D Valine; Vanillin; Vanillate; Xanthine; 4 Hydroxypentanoate; 4 Oxopentanoate; 3-Hydroxyphenylacetic acid.

Boundary reactions, extracellular space, closed by default: 4-Aminobutanoate; 4-Hydroxybenzoate; Trans 4 Hydroxy L proline; 5-Aminopentanoate; 5-Oxoproline; Acetate; Acetoacetate; R Acetoin; Adenosine; 2-Oxoglutarate; D-Alanine; L-Alanine; L-Arginine; L-Asparagine; L-Aspartate; Beta Alaninamide; (R)-3-Hydroxybutanoate; Citrate; L-Carnitine; Decanoate (n-C10:0); Ethanolamine; Formate; D-Fructose; Fumarate; D-Galactarate; D-Galacturonate; D-Gluconate; D-Glucarate; D-Glucuronate; L-Glutamine; L-Glutamate; Glycine; Glycerol; Glycolate; L-Histidine; L-Homoserine; Hexanoate (n-C6:0); L-Isoleucine; Inosine; L-Lactate; L-Leucine; L-Lysine; D-Malate; L-Malate; D-Mannose; L-Methionine; Ornithine; Oxalate; Phenethylamine; L-Phenylalanine; Propionate (n-C3:0); L-Proline; Putrescine; Pyruvate; Quinate; D-Ribose; D-Serine; L-Serine; Succinate; L-Threonine; Uridine; L-Valine; 2_Oxobutanoate; D Fructose 6 phosphate; D Glucose 1 phosphate; D Glucose 6 phosphate; Glyoxylate; Maltose; Maltotriose; Thymidine; Trehalose; myo_Inositol; Lactose; Citraconate; Citramalate; D-Aspartate; 4-hydroxybutyrate; 2 Hydroxybutyrate; Pectin; Dextrin; L Sorbose; Meso Tartaric acid; Malonate; D-Tagatose; Tricarballylate; L-alanylglycine; Gly asp L; Gly glu L; (R)-Propane-1,2-diol; N-Acetyl-D-glucosamine; N-Acetyl-D-mannosamine; N-Acetylneuraminate; D-Allose; L-Arabinose; Butyrate (n-C4:0); Dihydroxyacetone; L-Fucose; D-Galactose; Galactitol; D-Glucosamine; Glycerol 3-phosphate; L-Lyxose; 1-O-methyl-Beta-D-glucuronate; D-Mannitol; D-Sorbitol; L-tartrate; Tyramine; acetamide; Cellobiose; Melibiose; Glycerol 2 phosphate; N AcetylL glutamate; D-Xylose; Gly pro L; 4-Hydroxyphenylacetate.

Boundary reactions, extracellular space, both ways: Calcium; Chloride; CO2; Co2+; Copper; Fe2+; H2O; H+; Bicarbonate; Potassium; Magnesium; Manganese; Molybdate; Sodium; Ammonium; Nickel; Phosphate; Selenate; Sulfate; Tungstate; Zinc; N Acetylmethionine sulfoximine; N Acetylphosphinothricin; 2 Decanone; 3 Decanone; 4 Decanone; Methionine sulfoximine; 2 Nonanone; L Phosphinothricin; 2 Undecanone.

Boundary reactions, extracellular space, enters the system: D-Glucose; O2.

Boundary reactions, cytosol, both ways: Pre existent Polyhydroxyalkanoate granule.

Boundary reactions, cytosol, enters the system: Peptide pqqA from Pseudomonas putida MWTKPAYTDLRIGFEVTMYFANR.